Path2Models BMID000000141140: Biosynthesis of ansamycins
Organism: Burkholderia rhizoxinica (strain DSM 19002 / CIP 109453 / HKI 454)
1 reaction and 1 gene.
The model assigns no subsystems; reactions are grouped by the KEGG pathway of their KEGG reaction, so a group may be only a fragment of its pathway. Arrows are two-way because the pipeline did not curate directions.

1. sedoheptulose-7-phosphate:D-glyceraldehyde-3-phosphate glycolaldehydetransferase, EC 2.2.1.-, 2.2.1.1
   sedoheptulose 7-phosphate(2-) + 1-deoxy-1-imino-D-erythrose 4-phosphate ⇌ 3-amino-3-deoxy-D-fructose 6-phosphate + D-ribose 5-phosphate  (intracellular)
   Genes: RBRH_03187